A KEGG organism pathway
Organism: Rahnella aceris ZF458 (Prokaryotes > Bacteria > Enterobacteria > Rahnella)
Derived from the reference map by orthology, which does not show that the pathway is active here.

Reactions
- Benzoyl phosphate => Benzoate. Benzoyl phosphate + H2O <=> Benzoate + Orthophosphate (R01421, EC 3.6.1.7). Catalysed by acylphosphatase: yccX (JHW33_02050).
- (S)-4-Hydroxymandelate => 4-Hydroxyphenylglyoxylate. (S)-4-Hydroxymandelate + Acceptor <=> 4-Hydroxyphenylglyoxylate + Reduced acceptor (R04160, EC 1.1.99.31). Catalysed by (S)-mandelate dehydrogenase: JHW33_05990.
- (S)-Mandelate => alpha-Oxo-benzeneacetic acid. (S)-Mandelate + FMN <=> alpha-Oxo-benzeneacetic acid + Reduced FMN (R07664, EC 1.1.99.31). Catalysed by (S)-mandelate dehydrogenase: JHW33_05990.
- Phenol => 4-Hydroxybenzoate. 4-Hydroxybenzoate <=> Phenol + CO2 (R01238, EC 4.1.1.61). Catalysed by flavin prenyltransferase: JHW33_00685.
- Gallate => 1,2,3-Trihydroxybenzene. Gallate <=> 1,2,3-Trihydroxybenzene + CO2 (R03247, EC 4.1.1.59). Catalysed by gallate decarboxylase subunit C: JHW33_25020.
- Gallate => (1E)-4-Oxobut-1-ene-1,2,4-tricarboxylate. Gallate + Oxygen <=> (1E)-4-Oxobut-1-ene-1,2,4-tricarboxylate (R09565, EC 1.13.11.57). Catalysed by gallate dioxygenase: JHW33_03865.

This pathway is Aminobenzoate degradation - Rahnella aceris ZF458.
KEGG pathway race00627
Class: Metabolism > Xenobiotics biodegradation and metabolism
